1224745.3 (emmamglass/PATHGENN): Valine, leucine and isoleucine degradation
Organism: Clostridioides difficile BJ08
6 reactions and 3 genes.
The model file names no subsystems; reactions are grouped by the subsystem or pathway that their identifiers have in BiGG, VMH, KEGG or MetaCyc, so a group may be only a fragment of its pathway.
The model names genes by KEGG entries, such as cdc:CD196_2070. These are probably homologs, not this organism's own genes.

reaction | equation | compartment | EC | gene rule | PMID
rxn32720_c: (S)-Methylmalonate semialdehyde:NAD+ oxidoreductase | 3-Oxo-2-methylpropanoate + H2O + NAD <-> Methylmalonate + NADH + 2 H+ | cytosol | 1.2.1.3 | cdc:CD196_2070 | -
rxn27956_c: Isovaleryl-Coa Dehydrogenase | Isovaleryl-CoA + FAD <-> Dimethylacryloyl-CoA + FADH2 | cytosol | 1.3.8.4, 1.3.99.10, 1.3.99.3 | psyt:DSAG12_01122 | -
rxn35554_c: 3-methyl-2-oxobutanoate dehydrogenase, 4-Methyl-2-oxopentanoate transforming | 4MOP + TPP + H+ <-> 3-Methyl-1-hydroxybutyl-TPP + CO2 | cytosol | 1.2.4.4 | vbs:EGM51_15505 | -
rxn35553_c: 3-methyl-2-oxobutanoate dehydrogenase, 3-Methyl-2-oxopentanoate transforming | 3MOP + TPP + H+ <-> 2-Methyl-1-hydroxybutyl-TPP + CO2 | cytosol | 1.2.4.4 | vbs:EGM51_15505 | -
rxn35551_c: 3-methyl-2-oxobutanoate dehydrogenase, 2-Methyl-1-hydroxypropyl-ThPP transforming | 2-Methyl-1-hydroxypropyl-TPP + Lipoamide <-> TPP + S-(2-Methylpropionyl)-dihydrolipoamide | cytosol | 1.2.4.4 | vbs:EGM51_15505 | -
rxn35549_c: 3-methyl-2-oxobutanoate dehydrogenase | TPP + H+ + 3-Methyl-2-oxobutanoate <-> CO2 + 2-Methyl-1-hydroxypropyl-TPP | cytosol | 1.2.4.4 | vbs:EGM51_15505 | -